Carbapenem biosynthesis - Thermoanaerobacterium thermosaccharolyticum M0795
KEGG pathway tto00332
Organism: Thermoanaerobacterium thermosaccharolyticum M0795 (Prokaryotes > Bacteria > Clostridia > Thermoanaerobacterium)
Genes are placed on KEGG's reference pathway by orthology. The organism may not use every step.
Class: Metabolism > Biosynthesis of other secondary metabolites

[Reactions]
L-Glutamate => L-Glutamyl 5-phosphate. ATP + L-Glutamate <=> ADP + L-Glutamyl 5-phosphate (R00239, EC 2.7.2.11). Catalysed by glutamate 5-kinase: Thethe_01256.
L-Glutamyl 5-phosphate => L-Glutamate 5-semialdehyde. L-Glutamate 5-semialdehyde + Orthophosphate + NADP+ <=> L-Glutamyl 5-phosphate + NADPH + H+ (R03313, EC 1.2.1.41). Catalysed by glutamate-5-semialdehyde dehydrogenase: Thethe_01257.
